Degradation of aromatic compounds - Amphimedon queenslandica (sponge)
KEGG pathway aqu01220
Organism: Amphimedon queenslandica (sponge) (Eukaryotes > Animals > other Metazoa > Poriferans)
The steps and any description are KEGG's general ones. This genome's genes are matched to them by orthology.
Class: Pathway map

## Reactions
epsilon-Caprolactone => 6-Hydroxyhexanoic acid. epsilon-Caprolactone + H2O <=> 6-Hydroxyhexanoic acid (R03751, EC 3.1.1.17). Catalysed by gluconolactonase: 100631921, 109580772.
6-Hydroxyhexanoic acid => Adipate semialdehyde. 6-Hydroxyhexanoic acid + NADP+ <=> Adipate semialdehyde + NADPH + H+ (R05231, EC 1.1.1.2). Catalysed by alcohol dehydrogenase (NADP+): 100632875, 100640350.
1-Hydroxymethylnaphthalene => 1-Naphthaldehyde. 1-Hydroxymethylnaphthalene + NAD+ <=> 1-Naphthaldehyde + NADH + H+ (R06917, EC 1.1.1.1). Catalysed by S-(hydroxymethyl)glutathione dehydrogenase / alcohol dehydrogenase: 100641833; alcohol dehydrogenase, propanol-preferring: 100639365.
(2-Naphthyl)methanol => 2-Naphthaldehyde. (2-Naphthyl)methanol + NAD+ <=> 2-Naphthaldehyde + NADH + H+ (R06927, EC 1.1.1.1). Catalysed by S-(hydroxymethyl)glutathione dehydrogenase / alcohol dehydrogenase: 100641833; alcohol dehydrogenase, propanol-preferring: 100639365.
